m9-EX_glc_e7.44-osmotic_stress_60minContext_Model (extrevaro/e-merlin): Glycolysis / Gluconeogenesis
Organism: Pseudomonas putida KT2440
9 reactions and 15 genes.
The model file names no subsystems; reactions are grouped by the subsystem or pathway that their identifiers have in BiGG, VMH, KEGG or MetaCyc, so a group may be only a fragment of its pathway.

1. Enolase (ENO), EC 4.2.1.11
   D-Glycerate 2-phosphate <=> H2O + Phosphoenolpyruvate  (cytosol)
   Genes: PP_1612

2. Pyruvate kinase (PYK), EC 2.7.1.40
   ADP C10H12N5O10P2 + H+ + Phosphoenolpyruvate => ATP C10H12N5O13P3 + Pyruvate  (cytosol)
   Genes: PP_1362 or PP_4301

3. Pyruvate dehydrogenase (PDH), EC 1.2.1, 1.2.1.51, 1.2.4.1
   CoA + NAD+ + Pyruvate => Acetyl-CoA + CO2 + NADH  (cytosol)
   Genes: (PP_0338 and PP_0339 and PP_4187) or (PP_0338 and PP_0339 and PP_5366)

4. Fructose-bisphosphatase (FBP), EC 3.1.3.11
   D-Fructose 1,6-bisphosphate + H2O => D-Fructose 6-phosphate + Phosphate  (cytosol)
   Genes: PP_5040

5. Glucose-6-phosphate isomerase (PGI), EC 5.3.1.9
   D-Glucose 6-phosphate <=> D-Fructose 6-phosphate  (cytosol)
   Genes: PP_1808 or PP_4701

6. Phosphoglycerate mutase (PGM), EC 5.4.2.1, 5.4.2.11, 5.4.2.12
   D-Glycerate 2-phosphate <=> 3-Phospho-D-glycerate  (cytosol)
   Genes: PP_5056

7. Phosphoglycerate kinase (PGK), EC 2.7.2.3
   3-Phospho-D-glycerate + ATP C10H12N5O13P3 <=> 3-Phospho-D-glyceroyl phosphate + ADP C10H12N5O10P2  (cytosol)
   Genes: PP_4963

8. Glyceraldehyde-3-phosphate dehydrogenase (GAPD), EC 1.2.1.12, 1.2.1.59
   Glyceraldehyde 3-phosphate + NAD+ + Phosphate <=> 3-Phospho-D-glyceroyl phosphate + H+ + NADH  (cytosol)
   Genes: PP_1009 or PP_2149

9. Triose-phosphate isomerase (TPI), EC 5.3.1.1
   Dihydroxyacetone phosphate <=> Glyceraldehyde 3-phosphate  (cytosol)
   Genes: PP_4715

Genes: PP_1612, PP_5040, PP_1009, PP_2149, PP_0338, PP_0339, PP_4187, PP_5366, PP_1808, PP_4701, PP_4963, PP_5056, PP_1362, PP_4301, PP_4715